EMBL GEMs Desulfovibrio desulfuricans subsp desulfuricans str ATCC 27774: Nitrogen metabolism
Organism: Desulfovibrio desulfuricans subsp desulfuricans str ATCC 27774
7 reactions and 6 genes.
The model file names no subsystems; reactions are grouped by the subsystem or pathway that their identifiers have in BiGG, VMH, KEGG or MetaCyc, so a group may be only a fragment of its pathway.

reaction | equation | compartment | EC | gene rule | PMID
ALLTN: Allantoinase | Allantoin + H2O → Allantoate + H+ | cytosol | 3.5.2.5 | - | -
H2CO3D: Carboxylic acid dissociation | CO2 + H2O ⇌ Carbonic acid | cytosol | - | WP_041725015.1 | -
NAR_syn: Ferredoxin-nitrate reductase | 2 H+ + Nitrate + 2 Reduced ferredoxin → H2O + Nitrite + 2 Oxidized ferredoxin | cytosol | 1.7.7.2 | WP_012624252.1 | -
NORRDX: Nitric oxide reductase (rubredoxin) | 2 H+ + 2 Nitric oxide + 2 Rubredoxin reduced → H2O + Nitrous oxide + 2 Rubredoxin oxidized | cytosol | - | WP_012625012.1 and WP_012625632.1 | -
NTRIR3pp: Nitrite Reductase (Ubiquinole-8, periplasm) | 3 Ubiquinol-8 [cytosol] + 2 H+ [periplasm] + Nitrite [periplasm] → 3 Ubiquinone-8 [cytosol] + 2 H2O [periplasm] + Ammonium [periplasm] | several | - | - | -
NTRIRfcpp: Nitrite reductase (cytochrome) periplasmic | 8 H+ + Nitrite + 6 Periplasmic cytochromes c type - reduced → 2 H2O + Ammonium + 6 Periplasmic cytochromes c type oxidized | periplasm | - | WP_012623733.1 | -
UGLYCH: Ureidoglycolate hydrolase | 2 H+ + H2O + (-)-Ureidoglycolate → CO2 + Glyoxylate + 2 Ammonium | cytosol | 3.5.3.19 | WP_012624277.1 | -